One subsystem of Model Exported from COBRA Toolbox (sybirg/S12_gem), a genome-scale metabolic model of an organism or community that the file does not name: 4 reactions and 7 genes.

1. 3-deoxy-D-manno-octulosonate 8-phosphate synthase;3-deoxy-8-phosphooctulonate synthase
   D-arabinofuranose 5-phosphate + phosphoenolpyruvate + H2O -> 3-deoxy-D-manno-octulosonate 8-phosphate + phosphate  (unknownCompartment1)
   Genes: RPPX_RS15490 or RPPX_RS16475

2. 3-deoxy-D-manno-octulosonate 8-phosphate phosphatase
   3-deoxy-D-manno-octulosonate 8-phosphate + H2O -> 3-deoxy-alpha-D-manno-2-octulosonate + phosphate  (unknownCompartment1)
   Genes: RPPX_RS04335

3. 3-deoxy-manno-octulosonate cytidylyltransferase;CMP-3-deoxy-D-manno-2-octulosonate synthetase
   CTP + 3-deoxy-alpha-D-manno-2-octulosonate -> CMP-3-deoxy-beta-D-manno-octulosonate + diphosphate  (unknownCompartment1)
   Genes: RPPX_RS29725 or RPPX_RS16980

4. arabinose-5-phosphate isomerase;D-arabinose 5-phosphate isomerase
   aldehydo-D-arabinose 5-phosphate <-> D-ribulose 5-phosphate  (unknownCompartment1)
   Genes: RPPX_RS04330 or RPPX_RS16460

Genes: RPPX_RS15490, RPPX_RS16475, RPPX_RS04335, RPPX_RS04330, RPPX_RS16460, RPPX_RS29725, RPPX_RS16980

Subsystem: CMP-3-deoxy-D-manno-octulosonate biosynthesis